One subsystem of Pseudomonas_fluorescens_Pf-5_SEED_model (yw595/SEED), a genome-scale metabolic model of Pseudomonas fluorescens: 3 reactions and 5 genes.
The model file names no subsystems; reactions are grouped by the subsystem or pathway that their identifiers have in BiGG, VMH, KEGG or MetaCyc, so a group may be only a fragment of its pathway.

reaction | equation | compartment | EC | gene rule | PMID
(R,R)-Butane-2,3-diol:NAD+ oxidoreductase | NAD + BDOH ⇌ NADH + H+ + ACTN | cytosol | 1.1.1.4 | peg.2206 | -
(R)-Malate:NAD+ oxidoreductase (decarboxylating) | NAD + D-Malate → NADH + CO2 + Pyruvate | cytosol | 1.1.1.83 | peg.3733 | -
Acetoacetate:CoA ligase (AMP-forming) | ATP + CoA + H+ + Acetoacetate → PPi + AMP + Acetoacetyl-CoA | cytosol | 6.2.1.16 | (peg.3656) or (peg.4450) or (peg.4031) | -

Subsystem: Butanoate metabolism